Glycerolipid metabolism in Chlamydia trachomatis L2b/Canada2
Subsystem of Path2Models BMID000000142782, a genome-scale metabolic model of Chlamydia trachomatis L2b/Canada2. It holds 2 reactions and 7 genes.
The model assigns no subsystems; reactions are grouped by the KEGG pathway of their KEGG reaction, so a group may be only a fragment of its pathway. Arrows are two-way because the pipeline did not curate directions.

1. acyl-CoA:1-acyl-sn-glycerol-3-phosphate 2-O-acyltransferase (MNXR7806_i), EC 2.3.1.51
   a 1,2-diacylglycerol-3-phosphate + CoA <=> 1-acyl-sn-glycerol 3-phosphate + acyl-CoA  (intracellular)
   Genes: L2BCAN2_00473 or L2BCAN2_00822 or MetaCyc_GJU4_480_MONOMER or MetaCyc_GJU4_824_MONOMER

2. acyl-CoA:sn-glycerol-3-phosphate 1-O-acyltransferase (MNXR6027_i), EC 2.3.1.15
   CoA + 1-acyl-sn-glycerol 3-phosphate <=> acyl-CoA + sn-glycerol 3-phosphate(2-)  (intracellular)
   Genes: L2BCAN2_00856 or L2BCAN2_00861 or MetaCyc_GJU4_858_MONOMER